A KEGG organism pathway
Organism: Paenarthrobacter sp. YJN-5 (Prokaryotes > Bacteria > Actinomycetota > Paenarthrobacter)
Genes are placed on KEGG's reference pathway by orthology. The organism may not use every step.
Only part of this genome's gene assignments is listed here.

Reactions
* 4-Aminobutanoate <=> Succinate semialdehyde. 4-Aminobutanoate + 2-Oxoglutarate <=> Succinate semialdehyde + L-Glutamate (R01648, EC 2.6.1.19). Catalysed by 4-aminobutyrate aminotransferase / (S)-3-amino-2-methylpropionate transaminase / 5-aminovalerate transaminase: gabT (HMI59_05570).
* L-Glutamate <=> Ammonia + 2-Oxoglutarate. L-Glutamate + NAD+ + H2O <=> 2-Oxoglutarate + Ammonia + NADH + H+ (R00243, EC 1.4.1.2). Catalysed by glutamate dehydrogenase: HMI59_19210.
* L-Glutamate <=> Ammonia + 2-Oxoglutarate. L-Glutamate + NADP+ + H2O <=> 2-Oxoglutarate + Ammonia + NADPH + H+ (R00248, EC 1.4.1.13, 1.4.1.4). Catalysed by glutamate dehydrogenase (NADP+): gdhA (HMI59_04560); glutamate synthase (NADPH) large chain: gltB (HMI59_12760).
* L-Glutamine + 2-Oxoglutarate => L-Glutamate. 2 L-Glutamate + NADP+ <=> L-Glutamine + 2-Oxoglutarate + NADPH + H+ (R00114, EC 1.4.1.13). Catalysed by glutamate synthase (NADPH) large chain: gltB.
* L-Glutamine => Ammonia + L-Glutamate. L-Glutamine + H2O <=> L-Glutamate + Ammonia (R00256, EC 3.5.1.2, 6.3.5.5). Catalysed by carbamoyl-phosphate synthase large subunit: carB (HMI59_10535); carbamoyl-phosphate synthase small subunit: carA (HMI59_10530); phosphoribosylformylglycinamidine synthase subunit PurQ / glutaminase: purQ (HMI59_18335).
* L-Glutamine => Carbamoyl phosphate. 2 ATP + L-Glutamine + HCO3- + H2O <=> 2 ADP + Orthophosphate + L-Glutamate + Carbamoyl phosphate (R00575, EC 6.3.5.5). Catalysed by carbamoyl-phosphate synthase large subunit: carB; carbamoyl-phosphate synthase small subunit: carA.
* 2-Oxoglutaramate => 2-Oxoglutarate. 2-Oxoglutaramate + H2O <=> 2-Oxoglutarate + Ammonia (R00269, EC 3.5.1.111). Catalysed by 2-oxoglutaramate amidase: HMI59_00970.
* L-Glutamine => D-Glucosamine 6-phosphate. L-Glutamine + D-Fructose 6-phosphate <=> L-Glutamate + D-Glucosamine 6-phosphate (R00768, EC 2.6.1.16). Catalysed by glutamine---fructose-6-phosphate transaminase (isomerizing): glmS (HMI59_06385).
* Pyruvate => L-Alanine. L-Alanine + NAD+ + H2O <=> Pyruvate + Ammonia + NADH + H+ (R00396, EC 1.4.1.1). Catalysed by alanine dehydrogenase: ald (HMI59_01955), ald (HMI59_09515), ald (HMI59_24635).
* L-Aspartate <=> Oxaloacetate. L-Aspartate + 2-Oxoglutarate <=> Oxaloacetate + L-Glutamate (R00355, EC 2.6.1.1). Catalysed by aspartate aminotransferase: HMI59_06020.
* L-Aspartate => Oxaloacetate. L-Aspartate + H2O + Oxygen <=> Oxaloacetate + Ammonia + Hydrogen peroxide (R00357, EC 1.4.3.16). Catalysed by L-aspartate oxidase: nadB (HMI59_08400).
* L-Aspartate => N6-(1,2-Dicarboxyethyl)-AMP. GTP + IMP + L-Aspartate <=> GDP + Orthophosphate + N6-(1,2-Dicarboxyethyl)-AMP (R01135, EC 6.3.4.4). Catalysed by adenylosuccinate synthase: HMI59_18555.
* N6-(1,2-Dicarboxyethyl)-AMP => Fumarate. N6-(1,2-Dicarboxyethyl)-AMP <=> Fumarate + AMP (R01083, EC 4.3.2.2). Catalysed by adenylosuccinate lyase: purB (HMI59_01785).
* N-(L-Arginino)succinate => Fumarate. N-(L-Arginino)succinate <=> Fumarate + L-Arginine (R01086, EC 4.3.2.1). Catalysed by argininosuccinate lyase: argH (HMI59_13695).

The pathway described above: Alanine, aspartate and glutamate metabolism - Paenarthrobacter sp. YJN-5
KEGG pathway payj00250
Class: Metabolism > Amino acid metabolism
